Pathway: 2-Oxocarboxylic acid metabolism - Reichenbachiella carrageenanivorans
KEGG pathway rcg01210
Organism: Reichenbachiella carrageenanivorans (Prokaryotes > Bacteria > Bacteroidota > Reichenbachiella)
The steps and any description are KEGG's general ones. This genome's genes are matched to them by orthology.
Class: Pathway map

[Valine/isoleucine biosynthesis, pyruvate => valine / 2-oxobutanoate => isoleucine (module M00019, complete in this genome)]
Step 1: Pyruvate => (S)-2-Acetolactate. (S)-2-Acetolactate + CO2 <=> 2 Pyruvate (R00226, EC 2.2.1.6). Catalysed by acetolactate synthase I/II/III large subunit: N7E81_13105, ilvB (N7E81_17925); acetolactate synthase I/III small subunit: ilvN (N7E81_17920).
Step 2: (S)-2-Acetolactate <=> 3-Hydroxy-3-methyl-2-oxobutanoic acid (R05071, EC 1.1.1.86). Catalysed by ketol-acid reductoisomerase: ilvC (N7E81_18875).
Step 3: 3-Hydroxy-3-methyl-2-oxobutanoic acid => (R)-2,3-Dihydroxy-3-methylbutanoate. (R)-2,3-Dihydroxy-3-methylbutanoate + NADP+ <=> 3-Hydroxy-3-methyl-2-oxobutanoic acid + NADPH + H+ (R04440, EC 1.1.1.86). Catalysed by ketol-acid reductoisomerase: ilvC.
* Alternative to steps 2-3: (S)-2-Acetolactate => (R)-2,3-Dihydroxy-3-methylbutanoate. (R)-2,3-Dihydroxy-3-methylbutanoate + NADP+ <=> (S)-2-Acetolactate + NADPH + H+ (R04439, EC 1.1.1.86). Catalysed by ketol-acid reductoisomerase: ilvC.
Step 4: (R)-2,3-Dihydroxy-3-methylbutanoate => 3-Methyl-2-oxobutanoic acid. (R)-2,3-Dihydroxy-3-methylbutanoate <=> 3-Methyl-2-oxobutanoic acid + H2O (R04441, EC 4.2.1.9). Catalysed by dihydroxy-acid dehydratase: ilvD (N7E81_17930).
Step 5: 3-Methyl-2-oxobutanoic acid <=> L-Valine. L-Valine + 2-Oxoglutarate <=> 3-Methyl-2-oxobutanoic acid + L-Glutamate (R01214, EC 2.6.1.42). Catalysed by branched-chain amino acid aminotransferase: N7E81_11560, N7E81_17935.
Step 6: New starting compound: 2-Oxobutanoate => (S)-2-Aceto-2-hydroxybutanoate. Pyruvate + 2-Oxobutanoate <=> (S)-2-Aceto-2-hydroxybutanoate + CO2 (R08648, EC 2.2.1.6). Catalysed by acetolactate synthase I/II/III large subunit: N7E81_13105, ilvB; acetolactate synthase I/III small subunit: ilvN.
Step 7: (S)-2-Aceto-2-hydroxybutanoate <=> (R)-3-Hydroxy-3-methyl-2-oxopentanoate (R05069, EC 1.1.1.86). Catalysed by ketol-acid reductoisomerase: ilvC.
Step 8: (R)-3-Hydroxy-3-methyl-2-oxopentanoate => (R)-2,3-Dihydroxy-3-methylpentanoate. (R)-2,3-Dihydroxy-3-methylpentanoate + NADP+ <=> (R)-3-Hydroxy-3-methyl-2-oxopentanoate + NADPH + H+ (R05068, EC 1.1.1.86). Catalysed by ketol-acid reductoisomerase: ilvC.
Step 9: (R)-2,3-Dihydroxy-3-methylpentanoate => (S)-3-Methyl-2-oxopentanoic acid. (R)-2,3-Dihydroxy-3-methylpentanoate <=> (S)-3-Methyl-2-oxopentanoic acid + H2O (R05070, EC 4.2.1.9). Catalysed by dihydroxy-acid dehydratase: ilvD.
Step 10: (S)-3-Methyl-2-oxopentanoic acid <=> L-Isoleucine. L-Isoleucine + 2-Oxoglutarate <=> (S)-3-Methyl-2-oxopentanoic acid + L-Glutamate (R02199, EC 2.6.1.42). Catalysed by branched-chain amino acid aminotransferase: N7E81_11560, N7E81_17935.

[Citrate cycle, first carbon oxidation, oxaloacetate => 2-oxoglutarate (module M00010, complete in this genome)]
Step 1: Oxaloacetate + Acetyl-CoA => Citrate. Citrate + CoA <=> Acetyl-CoA + H2O + Oxaloacetate (R00351, EC 2.3.3.1). Catalysed by citrate synthase: N7E81_15840.
Step 2: Citrate => Isocitrate. Citrate <=> cis-Aconitate + H2O (R01325, EC 4.2.1.3). Catalysed by aconitate hydratase 2 / 2-methylisocitrate dehydratase: N7E81_09655; aconitate hydratase A / 2-methylisocitrate dehydratase: N7E81_09660. Then: Isocitrate <=> cis-Aconitate + H2O (R01900, EC 4.2.1.3). Catalysed by aconitate hydratase 2 / 2-methylisocitrate dehydratase: N7E81_09655; aconitate hydratase A / 2-methylisocitrate dehydratase: N7E81_09660. Alternatively: Citrate <=> Isocitrate (R01324, EC 4.2.1.3). Catalysed by aconitate hydratase 2 / 2-methylisocitrate dehydratase: N7E81_09655; aconitate hydratase A / 2-methylisocitrate dehydratase: N7E81_09660.
Step 3: Isocitrate => 2-Oxoglutarate. Isocitrate + NADP+ <=> Oxalosuccinate + NADPH + H+ (R01899, EC 1.1.1.42). Catalysed by isocitrate dehydrogenase: N7E81_08460. Then: Oxalosuccinate <=> 2-Oxoglutarate + CO2 (R00268, EC 1.1.1.42). Catalysed by isocitrate dehydrogenase: N7E81_08460. Alternatively: Isocitrate + NADP+ <=> 2-Oxoglutarate + CO2 + NADPH + H+ (R00267, EC 1.1.1.42). Catalysed by isocitrate dehydrogenase: N7E81_08460.

[Leucine biosynthesis, 2-oxoisovalerate => 2-oxoisocaproate (module M00432, complete in this genome)]
Step 1: 3-Methyl-2-oxobutanoic acid + Acetyl-CoA => alpha-Isopropylmalate. alpha-Isopropylmalate + CoA <=> Acetyl-CoA + 3-Methyl-2-oxobutanoic acid + H2O (R01213, EC 2.3.3.13). Catalysed by 2-isopropylmalate synthase: N7E81_17960.
Step 2: alpha-Isopropylmalate => (2R,3S)-3-Isopropylmalate. alpha-Isopropylmalate <=> 2-Isopropylmaleate + H2O (R03968, EC 4.2.1.33). Catalysed by 3-isopropylmalate/(R)-2-methylmalate dehydratase large subunit: leuC (N7E81_17955); 3-isopropylmalate/(R)-2-methylmalate dehydratase small subunit: leuD (N7E81_17950). Then: (2R,3S)-3-Isopropylmalate <=> 2-Isopropylmaleate + H2O (R04001, EC 4.2.1.33). Catalysed by 3-isopropylmalate/(R)-2-methylmalate dehydratase large subunit: leuC; 3-isopropylmalate/(R)-2-methylmalate dehydratase small subunit: leuD.
Step 3: (2R,3S)-3-Isopropylmalate => 4-Methyl-2-oxopentanoate. (2R,3S)-3-Isopropylmalate + NAD+ <=> (2S)-2-Isopropyl-3-oxosuccinate + NADH + H+ (R04426, EC 1.1.1.85). Catalysed by 3-isopropylmalate dehydrogenase: leuB (N7E81_17940). Then: 4-Methyl-2-oxopentanoate + CO2 <=> (2S)-2-Isopropyl-3-oxosuccinate (R01652). Non-enzymatic.

[Ornithine biosynthesis, glutamate => ornithine (module M00028, partly present)]
Step 1: L-Glutamate => N-Acetyl-L-glutamate. Reaction R00259. No gene is listed for this step.
Step 2: N-Acetyl-L-glutamate => N-Acetyl-L-glutamate 5-phosphate. ATP + N-Acetyl-L-glutamate <=> ADP + N-Acetyl-L-glutamate 5-phosphate (R02649, EC 2.7.2.8). Catalysed by acetylglutamate kinase: argB (N7E81_15390).
Step 3: N-Acetyl-L-glutamate 5-phosphate => N-Acetyl-L-glutamate 5-semialdehyde. N-Acetyl-L-glutamate 5-semialdehyde + Orthophosphate + NADP+ <=> N-Acetyl-L-glutamate 5-phosphate + NADPH + H+ (R03443, EC 1.2.1.38). Catalysed by N-acetyl-gamma-glutamyl-phosphate reductase: argC (N7E81_15410).
Step 4: N-Acetyl-L-glutamate 5-semialdehyde => N-Acetylornithine. N-Acetylornithine + 2-Oxoglutarate <=> N-Acetyl-L-glutamate 5-semialdehyde + L-Glutamate (R02283, EC 2.6.1.11). Catalysed by acetylornithine/N-succinyldiaminopimelate aminotransferase: N7E81_15400.
Step 5: N-Acetylornithine => L-Ornithine. N-Acetylornithine + H2O <=> Acetate + L-Ornithine (R00669, EC 3.5.1.16). Catalysed by acetylornithine deacetylase: N7E81_15385.

[Isoleucine biosynthesis, pyruvate => 2-oxobutanoate (module M00535, partly present)]
Step 1: Pyruvate => (R)-2-Methylmalate. Reaction R07399. No gene is listed for this step.
Step 2: (R)-2-Methylmalate => 2-Methylmaleate. (R)-2-Methylmalate <=> 2-Methylmaleate + H2O (R03896, EC 4.2.1.35). Catalysed by 3-isopropylmalate/(R)-2-methylmalate dehydratase large subunit: leuC; 3-isopropylmalate/(R)-2-methylmalate dehydratase small subunit: leuD.
Step 3: 2-Methylmaleate => D-erythro-3-Methylmalate. 2-Methylmaleate + H2O <=> D-erythro-3-Methylmalate (R03898, EC 4.2.1.35). Catalysed by 3-isopropylmalate/(R)-2-methylmalate dehydratase large subunit: leuC; 3-isopropylmalate/(R)-2-methylmalate dehydratase small subunit: leuD.
Step 4: D-erythro-3-Methylmalate => 2-Oxobutanoate. 2-Oxobutanoate + CO2 + NADH + H+ <=> D-erythro-3-Methylmalate + NAD+ (R00994, EC 1.1.1.85). Catalysed by 3-isopropylmalate dehydrogenase: leuB.

[Further reactions]
* L-Aspartate => 4-Phospho-L-aspartate. ATP + L-Aspartate <=> ADP + 4-Phospho-L-aspartate (R00480, EC 2.7.2.4). Catalysed by aspartate kinase: N7E81_02815.
* 4-Phospho-L-aspartate => L-Aspartate 4-semialdehyde. L-Aspartate 4-semialdehyde + Orthophosphate + NADP+ <=> 4-Phospho-L-aspartate + NADPH + H+ (R02291, EC 1.2.1.11). Catalysed by aspartate-semialdehyde dehydrogenase: N7E81_06160.
* Links 2-Oxoglutarate + L-Phenylalanine and L-Glutamate + Phenylpyruvate. L-Phenylalanine + 2-Oxoglutarate <=> Phenylpyruvate + L-Glutamate (R00694, EC 2.6.1.1). Catalysed by aspartate aminotransferase: N7E81_13315.
* Links 2-Oxoglutarate + L-Tyrosine and L-Glutamate + 3-(4-Hydroxyphenyl)pyruvate. L-Tyrosine + 2-Oxoglutarate <=> 3-(4-Hydroxyphenyl)pyruvate + L-Glutamate (R00734, EC 2.6.1.1). Catalysed by aspartate aminotransferase: N7E81_13315.
* 2-Oxoglutarate => Succinyl-CoA. 2-Oxoglutarate + CoA + NAD+ <=> Succinyl-CoA + CO2 + NADH + H+ (R08549, EC 1.2.1.105). Catalysed by 2-oxoglutarate dehydrogenase E1 component: N7E81_06600; dihydrolipoyl dehydrogenase: lpdA (N7E81_06610), N7E81_09750, lpdA (N7E81_11255); 2-oxoglutarate dehydrogenase E2 component (dihydrolipoamide succinyltransferase): odhB (N7E81_06605), N7E81_13285.
* 2-Oxoadipate => Glutaryl-CoA. 2-Oxoadipate + CoA + NAD+ <=> Glutaryl-CoA + CO2 + NADH + H+ (R01933, EC 1.2.1.-). Catalysed by dihydrolipoyl dehydrogenase: lpdA, N7E81_09750; 2-oxoglutarate dehydrogenase E2 component (dihydrolipoamide succinyltransferase): odhB, N7E81_13285.
* Pyruvate => Acetyl-CoA. Pyruvate + CoA + NAD+ <=> Acetyl-CoA + CO2 + NADH + H+ (R00209, EC 1.2.1.104). Catalysed by pyruvate dehydrogenase E1 component subunit alpha: pdhA (N7E81_05240); pyruvate dehydrogenase E1 component subunit beta: N7E81_11810; dihydrolipoyl dehydrogenase: lpdA, N7E81_09750; pyruvate dehydrogenase E2 component (dihydrolipoyllysine-residue acetyltransferase): N7E81_07340.
* (S)-2-Acetolactate => (R)-Acetoin. (S)-2-Acetolactate <=> (R)-Acetoin + CO2 (R02948, EC 4.1.1.5). Catalysed by acetolactate decarboxylase: N7E81_17055.
* 3-Methyl-2-oxobutanoic acid => 2-Methylpropanoyl-CoA. 3-Methyl-2-oxobutanoic acid + CoA + NAD+ <=> 2-Methylpropanoyl-CoA + CO2 + NADH + H+ (R01210, EC 1.2.1.25). Catalysed by dihydrolipoyl dehydrogenase: lpdA, N7E81_09750; 2-oxoisovalerate dehydrogenase E1 component: N7E81_01430, N7E81_16040.
* 2-Oxobutanoate <=> (S)-2-Aminobutanoate. (S)-2-Aminobutanoate + 2-Oxoglutarate <=> 2-Oxobutanoate + L-Glutamate (R10991, EC 2.6.1.42). Catalysed by branched-chain amino acid aminotransferase: N7E81_11560, N7E81_17935.
* (S)-3-Methyl-2-oxopentanoic acid => (S)-2-Methylbutanoyl-CoA. (S)-3-Methyl-2-oxopentanoic acid + CoA + NAD+ <=> (S)-2-Methylbutanoyl-CoA + CO2 + NADH + H+ (R03171, EC 1.2.1.25). Catalysed by dihydrolipoyl dehydrogenase: lpdA, N7E81_09750; 2-oxoisovalerate dehydrogenase E1 component: N7E81_01430, N7E81_16040.
* Oxaloacetate <=> L-Aspartate. L-Aspartate + 2-Oxoglutarate <=> Oxaloacetate + L-Glutamate (R00355, EC 2.6.1.1). Catalysed by aspartate aminotransferase: N7E81_13315.
* alpha-Isopropylmalate => (2R,3S)-3-Isopropylmalate. (2R,3S)-3-Isopropylmalate <=> alpha-Isopropylmalate (R10170, EC 4.2.1.33). Catalysed by 3-isopropylmalate/(R)-2-methylmalate dehydratase large subunit: leuC; 3-isopropylmalate/(R)-2-methylmalate dehydratase small subunit: leuD.
* (2R,3S)-3-Isopropylmalate => 4-Methyl-2-oxopentanoate. (2R,3S)-3-Isopropylmalate + NAD+ <=> 4-Methyl-2-oxopentanoate + CO2 + NADH + H+ (R10052, EC 1.1.1.85). Catalysed by 3-isopropylmalate dehydrogenase: leuB.
* 4-Methyl-2-oxopentanoate <=> L-Leucine. L-Leucine + 2-Oxoglutarate <=> 4-Methyl-2-oxopentanoate + L-Glutamate (R01090, EC 2.6.1.42). Catalysed by branched-chain amino acid aminotransferase: N7E81_11560, N7E81_17935.
* 4-Methyl-2-oxopentanoate => 3-Methylbutanoyl-CoA. 4-Methyl-2-oxopentanoate + CoA + NAD+ <=> 3-Methylbutanoyl-CoA + CO2 + NADH + H+ (R01651, EC 1.2.1.25). Catalysed by dihydrolipoyl dehydrogenase: lpdA, N7E81_09750; 2-oxoisovalerate dehydrogenase E1 component: N7E81_01430, N7E81_16040.
* 2-(2'-Methylthio)ethylmalic acid <=> 3-(2'-Methylthio)ethylmalic acid (R08620, EC 4.2.1.170). Catalysed by 3-isopropylmalate/(R)-2-methylmalate dehydratase large subunit: leuC.
* Links 2-Oxo-5-methylthiopentanoic acid and Homomethionine. 2-Oxo-5-methylthiopentanoic acid + L-Amino acid <=> Homomethionine + 2-Oxo acid (R08622, EC 2.6.1.-). Catalysed by branched-chain amino acid aminotransferase: N7E81_11560, N7E81_17935.
* 2-(3'-Methylthio)propylmalic acid <=> 3-(3'-Methylthio)propylmalic acid (R08624, EC 4.2.1.170). Catalysed by 3-isopropylmalate/(R)-2-methylmalate dehydratase large subunit: leuC.
* Links 2-Oxo-6-methylthiohexanoic acid and Dihomomethionine. 2-Oxo-6-methylthiohexanoic acid + L-Amino acid <=> Dihomomethionine + 2-Oxo acid (R08626, EC 2.6.1.-). Catalysed by branched-chain amino acid aminotransferase: N7E81_11560, N7E81_17935.
* 2-(4'-Methylthio)butylmalic acid <=> 3-(4'-Methylthio)butylmalic acid (R08628, EC 4.2.1.170). Catalysed by 3-isopropylmalate/(R)-2-methylmalate dehydratase large subunit: leuC.
* 2-(5'-Methylthio)pentylmalic acid <=> 3-(5'-Methylthio)pentylmalic acid (R08634, EC 4.2.1.170). Catalysed by 3-isopropylmalate/(R)-2-methylmalate dehydratase large subunit: leuC.
* 2-(6'-Methylthio)hexylmalic acid <=> 3-(6'-Methylthio)hexylmalic acid (R08641, EC 4.2.1.170). Catalysed by 3-isopropylmalate/(R)-2-methylmalate dehydratase large subunit: leuC.
* 2-(7'-Methylthio)heptylmalic acid <=> 3-(7'-Methylthio)heptylmalic acid (R08645, EC 4.2.1.170). Catalysed by 3-isopropylmalate/(R)-2-methylmalate dehydratase large subunit: leuC.

[Modules complete in this genome]
* Valine/isoleucine biosynthesis, pyruvate => valine / 2-oxobutanoate => isoleucine (M00019)
* Citrate cycle, first carbon oxidation, oxaloacetate => 2-oxoglutarate (M00010)
* Citrate cycle, second carbon oxidation, 2-oxoglutarate => oxaloacetate (M00011)
* Leucine biosynthesis, 2-oxoisovalerate => 2-oxoisocaproate (M00432)
* Pyruvate oxidation, pyruvate => acetyl-CoA (M00307)
